1163742.3 (emmamglass/PATHGENN): Nitrogen metabolism
Organism: Helicobacter pylori PeCan18
4 reactions and 7 genes.
The model file names no subsystems; reactions are grouped by the subsystem or pathway that their identifiers have in BiGG, VMH, KEGG or MetaCyc, so a group may be only a fragment of its pathway.
Identifiers like hca:HPPC18_06160 are KEGG genes, often of other species, which seem to stand in for this genome's matching genes.

reaction | equation | compartment | EC | gene rule | PMID
ATP:carbamate phosphotransferase | Carbamate + ATP <-> ADP + Carbamoylphosphate | cytosol | 2.7.2.2 | haxi:HAALTHF_04080n or hca:HPPC18_06160 or hca:HPPC18_04515 | -
ethylnitronate:oxygen 2-oxidoreductase (nitrite-forming) | Ethylnitronate + FMNH2 + O2 + H+ <-> FMN + Nitrite + H2O + Acetaldehyde | cytosol | 1.13.12.16 | hca:HPPC18_03825 | -
ammonium-hydroxide:NADP+ oxidoreductase | 3 NADH + 4 H+ + Nitrite -> NH4OH + H2O + 3 NAD | cytosol | 1.7.1.4 | pca:Pcar_2879 | -
reduced ferredoxin:dinitrogen oxidoreductase (ATP-hydrolysing) | N2 + 16 H2O + 16 ATP + 8 Reducedferredoxin <-> 16 ADP + 16 Phosphate + 2 NH3 + 6 H+ + 8 Oxidizedferredoxin + H2 | cytosol | 1.18.6.1 | fva:FV113G1_32030 or cfm:BJL90_12460 | -